bin17.mdl (vicru93/Community-scale-metabolic-modelling-in-AD): Purine metabolism
Organism: an organism or community that the file does not name
63 reactions and 62 genes.
The model file names no subsystems; reactions are grouped by the subsystem or pathway that their identifiers have in BiGG, VMH, KEGG or MetaCyc, so a group may be only a fragment of its pathway.

1. XTP pyrophosphohydrolase, EC 3.6.1.-, 3.6.1.66, 3.6.1.19
   H2O + XTP => PPi + 2 H+ + XMP  (cytosol)
   Genes: bin17.fa_assembly.RAST.CDS.1930
   Rhea 28613, 28611; KEGG R02720; MetaNetX MNXR102051, MNXR138659

2. Xanthosine-5'-phosphate:L-glutamine amido-ligase (AMP-forming), EC 6.3.5.2
   H2O + ATP + L-Glutamine + XMP => PPi + AMP + L-Glutamate + 3 H+ + GMP  (cytosol)
   Genes: (bin17.fa_assembly.RAST.CDS.111 and bin17.fa_assembly.RAST.CDS.1223) or (bin17.fa_assembly.RAST.CDS.111 and bin17.fa_assembly.RAST.CDS.1223)
   Rhea 11683, 11681; KEGG R01231; MetaNetX MNXR100384, MNXR138486

3. Guanosine 5'-monophosphate phosphohydrolase, EC 3.1.3.5
   H2O + GMP => Phosphate + Guanosine  (cytosol)
   Genes: bin17.fa_assembly.RAST.CDS.1085_mRNA and bin17.fa_assembly.RAST.CDS.1085
   Rhea 27715, 27717; KEGG R01227; MetaNetX MNXR100381

4. guanosine:phosphate alpha-D-ribosyltransferase, EC 2.4.2.1, 2.4.2.15
   Phosphate + Guanosine <=> Guanine + Ribose 1-phosphate  (cytosol)
   Genes: bin17.fa_assembly.RAST.CDS.1202 and bin17.fa_assembly.RAST.CDS.1202_mRNA
   Rhea 13236; KEGG R02147; MetaNetX MNXR103345

5. GMP:diphosphate 5-phospho-alpha-D-ribosyltransferase, EC 2.4.2.7, 2.4.2.22, 2.4.2.8
   PRPP + Guanine => PPi + H+ + GMP  (cytosol)
   Genes: bin17.fa_assembly.RAST.CDS.721 and bin17.fa_assembly.RAST.CDS.721_mRNA
   Rhea 25427; KEGG R01229; MetaNetX MNXR100409

6. ATP:GMP phosphotransferase, EC 2.7.4.8
   ATP + H+ + GMP <=> ADP + GDP  (cytosol)
   Genes: bin17.fa_assembly.RAST.CDS.1271_mRNA and bin17.fa_assembly.RAST.CDS.1271
   Rhea 20783; KEGG R00332; MetaNetX MNXR100144

7. Deoxyguanosine:orthophosphate ribosyltransferase, EC 2.4.2.1, 2.4.2.4
   Phosphate + Deoxyguanosine <=> Guanine + deoxyribose-1-phosphate  (cytosol)
   Genes: bin17.fa_assembly.RAST.CDS.1202 and bin17.fa_assembly.RAST.CDS.1202_mRNA
   Rhea 27741; KEGG R01969; MetaNetX MNXR138729, MNXR103346

8. Deoxyadenosine:orthophosphate ribosyltransferase, EC 2.4.2.1
   Phosphate + Deoxyadenosine <=> Adenine + deoxyribose-1-phosphate  (cytosol)
   Genes: bin17.fa_assembly.RAST.CDS.1202 and bin17.fa_assembly.RAST.CDS.1202_mRNA
   Rhea 27745; KEGG R02557; MetaNetX MNXR138728, MNXR103344

9. AMP:diphosphate phospho-D-ribosyltransferase, EC 2.4.2.7, 2.4.2.8
   PRPP + Adenine => PPi + AMP + H+  (cytosol)
   Genes: bin17.fa_assembly.RAST.CDS.1461_mRNA and bin17.fa_assembly.RAST.CDS.1461
   Rhea 16612; KEGG R00190; MetaNetX MNXR95482

10. Adenosine:phosphate alpha-D-ribosyltransferase, EC 2.4.2.1
   Phosphate + Adenosine <=> Adenine + Ribose 1-phosphate  (cytosol)
   Genes: bin17.fa_assembly.RAST.CDS.1202 and bin17.fa_assembly.RAST.CDS.1202_mRNA
   Rhea 27645; KEGG R01561; MetaNetX MNXR103343

11. inosine:phosphate alpha-D-ribosyltransferase, EC 2.4.2.1, 2.4.2.15
   Phosphate + Inosine <=> HYXN + Ribose 1-phosphate  (cytosol)
   Genes: bin17.fa_assembly.RAST.CDS.1202 and bin17.fa_assembly.RAST.CDS.1202_mRNA
   Rhea 27649; KEGG R01863; MetaNetX MNXR103347

12. IMP:diphosphate phospho-D-ribosyltransferase, EC 2.4.2.8
   PRPP + HYXN => PPi + H+ + IMP  (cytosol)
   Genes: bin17.fa_assembly.RAST.CDS.721 and bin17.fa_assembly.RAST.CDS.721_mRNA
   Rhea 17976, 17975; KEGG R01132; MetaNetX MNXR100752

13. IMP:L-aspartate ligase (GDP-forming), EC 6.3.4.4
   GTP + L-Aspartate + IMP => Phosphate + GDP + 2 H+ + Adenylosuccinate  (cytosol)
   Genes: bin17.fa_assembly.RAST.CDS.1224_mRNA and bin17.fa_assembly.RAST.CDS.1224
   Rhea 15754, 15756; KEGG R01135; MetaNetX MNXR140004, MNXR95495

14. N6-(1,2-dicarboxyethyl)AMP AMP-lyase (fumarate-forming), EC 4.3.2.2
   Adenylosuccinate <=> AMP + Fumarate  (cytosol)
   Genes: bin17.fa_assembly.RAST.CDS.1225 or bin17.fa_assembly.RAST.CDS.1225
   Rhea 16856; KEGG R01083; MetaNetX MNXR140008, MNXR95493

15. 1-(5'-Phosphoribosyl)-5-amino-4-(N-succinocarboxamide)-imidazole AMP-lyase, EC 4.3.2.2
   SAICAR <=> H+ + Fumarate + AICAR  (cytosol)
   Genes: bin17.fa_assembly.RAST.CDS.1225
   Rhea 23923; KEGG R04559; MetaNetX MNXR108966, MNXR95494

16. 1-(5'-Phosphoribosyl)-5-amino-4-imidazolecarboxamide:pyrophosphate phosphoribosyltransferase, EC 2.4.2.7
   PPi + H+ + AICAR <=> PRPP + 5-Amino-4-imidazolecarboxyamide  (cytosol)
   Genes: bin17.fa_assembly.RAST.CDS.1461_mRNA and bin17.fa_assembly.RAST.CDS.1461
   Rhea 31138; KEGG R04378; MetaNetX MNXR95483

17. 5-phosphoribosylamine:diphosphate phospho-alpha-D-ribosyltransferase (glutamate-amidating), EC 2.4.2.14
   H2O + L-Glutamine + PRPP => PPi + L-Glutamate + H+ + 5-Phosphoribosylamine  (cytosol)
   Genes: bin17.fa_assembly.RAST.CDS.698_mRNA and bin17.fa_assembly.RAST.CDS.698
   Rhea 14908; KEGG R01072; MetaNetX MNXR100287

18. 5-Phospho-D-ribosylamine:glycine ligase (ADP-forming), EC 6.3.4.13
   ATP + Glycine + 5-Phosphoribosylamine => ADP + Phosphate + H+ + GAR  (cytosol)
   Genes: bin17.fa_assembly.RAST.CDS.694 and bin17.fa_assembly.RAST.CDS.694_mRNA
   Rhea 17456; KEGG R04144; MetaNetX MNXR103139

19. 10-Formyltetrahydrofolate:5'-phosphoribosylglycinamide formyltransferase, EC 2.1.2.2
   10-Formyltetrahydrofolate + GAR <=> H+ + Tetrahydrofolate + N-Formyl-GAR  (cytosol)
   Genes: bin17.fa_assembly.RAST.CDS.696_mRNA and bin17.fa_assembly.RAST.CDS.696
   Rhea 15056; KEGG R04325; MetaNetX MNXR139268

20. 10-Formyltetrahydrofolate:5'-phosphoribosyl-5-amino-4-imidazolecarboxamide formyltransferase, EC 2.1.2.3
   10-Formyltetrahydrofolate + AICAR <=> Tetrahydrofolate + FAICAR  (cytosol)
   Genes: bin17.fa_assembly.RAST.CDS.695
   Rhea 22195; KEGG R04560; MetaNetX MNXR139287

21. IMP 1,2-hydrolase (decyclizing), EC 2.1.2.3, 3.5.4.10
   H2O + IMP <=> FAICAR  (cytosol)
   Genes: bin17.fa_assembly.RAST.CDS.695
   Rhea 18448; KEGG R01127; MetaNetX MNXR100783

22. 5'-Phosphoribosylformylglycinamide:L-glutamine amido-ligase (ADP-forming), EC 6.3.5.3
   H2O + ATP + L-Glutamine + N-Formyl-GAR => ADP + Phosphate + L-Glutamate + H+ + 5'-Phosphoribosylformylglycinamidine  (cytosol)
   Genes: bin17.fa_assembly.RAST.CDS.700
   Rhea 17132; KEGG R04463; MetaNetX MNXR108904, MNXR139278

23. 2-(Formamido)-N1-(5-phosphoribosyl)acetamidine cyclo-ligase (ADP-forming), EC 6.3.3.1
   ATP + 5'-Phosphoribosylformylglycinamidine => ADP + Phosphate + H+ + AIR  (cytosol)
   Genes: bin17.fa_assembly.RAST.CDS.697_mRNA and bin17.fa_assembly.RAST.CDS.697
   Rhea 23035, 23033; KEGG R04208; MetaNetX MNXR139261, MNXR108734

24. XMP:pyrophosphate phosphoribosyltransferase, EC 2.4.2.22, 2.4.2.8
   PRPP + XAN => PPi + H+ + XMP  (cytosol)
   Genes: bin17.fa_assembly.RAST.CDS.2151_mRNA and bin17.fa_assembly.RAST.CDS.2151
   Rhea 10803, 10802; KEGG R02142; MetaNetX MNXR105243, MNXR138922

25. Xanthosine 5'-phosphate phosphohydrolase, EC 3.1.3.5
   H2O + XMP => Phosphate + Xanthosine  (cytosol)
   Genes: bin17.fa_assembly.RAST.CDS.1085_mRNA and bin17.fa_assembly.RAST.CDS.1085
   Rhea 28531, 28533; KEGG R02719; MetaNetX MNXR102029, MNXR138658

26. Xanthosine:orthophosphate ribosyltransferase, EC 2.4.2.-, 2.4.2.1
   Phosphate + Xanthosine <=> XAN + Ribose 1-phosphate  (cytosol)
   Genes: bin17.fa_assembly.RAST.CDS.1202 and bin17.fa_assembly.RAST.CDS.1202_mRNA
   Rhea 27639, 27641; KEGG R02297; MetaNetX MNXR103349

27. IMP:NAD+ oxidoreductase, EC 1.1.1.205
   H2O + NAD + IMP <=> NADH + H+ + XMP  (cytosol)
   Genes: bin17.fa_assembly.RAST.CDS.2015
   Rhea 11711; KEGG R01130; MetaNetX MNXR138530, MNXR100830

28. Inosine 5'-monophosphate phosphohydrolase, EC 3.1.3.5, 3.1.3.99
   H2O + IMP => Phosphate + Inosine  (cytosol)
   Genes: bin17.fa_assembly.RAST.CDS.1085_mRNA and bin17.fa_assembly.RAST.CDS.1085
   Rhea 27721, 27719; KEGG R01126; MetaNetX MNXR102030

29. Deoxyinosine:orthophosphate ribosyltransferase, EC 2.4.2.1, 2.4.2.4
   Phosphate + Deoxyinosine <=> HYXN + deoxyribose-1-phosphate  (cytosol)
   Genes: bin17.fa_assembly.RAST.CDS.1202 and bin17.fa_assembly.RAST.CDS.1202_mRNA
   Rhea 27753; KEGG R02748; MetaNetX MNXR103348, MNXR138730

30. guanosine-3',5'-bis(diphosphate) 3'-diphosphohydrolase, EC 3.1.7.2
   H2O + Guanosine 3',5'-bis(diphosphate) => PPi + GDP  (cytosol)
   Genes: bin17.fa_assembly.RAST.CDS.1462
   Rhea 14254, 14256; KEGG R00336; MetaNetX MNXR103109

31. ATP:AMP phosphotransferase, EC 2.7.4.3
   ATP + AMP + H+ <=> 2 ADP  (cytosol)
   Genes: bin17.fa_assembly.RAST.CDS.83_mRNA and bin17.fa_assembly.RAST.CDS.83
   Rhea 12976; KEGG R00127; MetaNetX MNXR95450

32. (S)-Ureidoglycolate:NADP+ oxidoreductase, EC 1.1.1.154
   NADP + Ureidoglycolate <=> NADPH + H+ + Oxalurate  (cytosol)
   Genes: bin17.fa_assembly.RAST.CDS.160 and bin17.fa_assembly.RAST.CDS.160_mRNA
   Rhea 15336; KEGG R02936; MetaNetX MNXR107837, MNXR141969

33. (S)-Ureidoglycolate:NAD+ oxidoreductase, EC 1.1.1.154, 1.1.1.350
   NAD + Ureidoglycolate <=> NADH + H+ + Oxalurate  (cytosol)
   Genes: bin17.fa_assembly.RAST.CDS.160 and bin17.fa_assembly.RAST.CDS.160_mRNA
   Rhea 15332, 15330; KEGG R02935; MetaNetX MNXR105152, MNXR141968

34. ATP:GDP phosphotransferase, EC 2.7.4.6
   ATP + GDP <=> ADP + GTP  (cytosol)
   Genes: bin17.fa_assembly.RAST.CDS.1690_mRNA and bin17.fa_assembly.RAST.CDS.1690
   Rhea 27689, 27687; KEGG R00330; MetaNetX MNXR96119

35. Adenosine 5'-monophosphate phosphohydrolase, EC 3.1.3.5
   H2O + AMP => Phosphate + Adenosine  (cytosol)
   Genes: bin17.fa_assembly.RAST.CDS.1085_mRNA and bin17.fa_assembly.RAST.CDS.1085
   Rhea 29376, 29378; KEGG R00183; MetaNetX MNXR102037

36. P1,P4-bis(5'-adenosyl)-tetraphosphate adenylohydrolase, EC 3.6.1.61, 3.6.1.17
   H2O + AppppA <=> ATP + AMP + H+  (cytosol)
   Genes: bin17.fa_assembly.RAST.CDS.1669
   Rhea 32042; KEGG R00184; MetaNetX MNXR95857

37. 5-carboxyamino-1-(5-phospho-D-ribosyl)imidazole carboxymutase, EC 5.4.99.18
   5-phosphoribosyl-5-carboxyaminoimidazole <=> 5'-Phosphoribosyl-4-carboxy-5-aminoimidazole  (cytosol)
   Genes: bin17.fa_assembly.RAST.CDS.699_mRNA and bin17.fa_assembly.RAST.CDS.699
   Rhea 13194, 13196; KEGG R07405; MetaNetX MNXR95645

38. 1-(5-Phosphoribosyl)-5-amino-4-carboxyimidazole:L-aspartate ligase (ADP-forming), EC 6.3.2.6
   ATP + L-Aspartate + 5'-Phosphoribosyl-4-carboxy-5-aminoimidazole => ADP + Phosphate + H+ + SAICAR  (cytosol)
   Genes: bin17.fa_assembly.RAST.CDS.515_mRNA and bin17.fa_assembly.RAST.CDS.1226_mRNA and bin17.fa_assembly.RAST.CDS.515 and bin17.fa_assembly.RAST.CDS.1226
   Rhea 22629, 22631; KEGG R04591; MetaNetX MNXR108987, MNXR103158

39. ATP:IDP phosphotransferase, EC 2.7.4.6
   ATP + IDP <=> ADP + ITP  (cytosol)
   Genes: bin17.fa_assembly.RAST.CDS.1690_mRNA and bin17.fa_assembly.RAST.CDS.1690
   Rhea 30350; KEGG R00722; MetaNetX MNXR101941

40. Inosine 5'-triphosphate pyrophosphohydrolase, EC 3.6.1.-, 3.6.1.8, 3.6.1.19
   H2O + ITP => PPi + 2 H+ + IMP  (cytosol)
   Genes: bin17.fa_assembly.RAST.CDS.1930
   Rhea 29400, 29402; KEGG R00720; MetaNetX MNXR102056

41. ADPribose ribophosphohydrolase, EC 3.6.1.13, 3.6.1.-, 3.6.1.53, 3.6.1.21
   H2O + ADPribose => AMP + 2 H+ + ribose-5-phosphate  (cytosol)
   Genes: bin17.fa_assembly.RAST.CDS.1633_mRNA and bin17.fa_assembly.RAST.CDS.1633
   Rhea 10415, 10413; KEGG R01054; MetaNetX MNXR106807

42. GTP:pyruvate 2-O-phosphotransferase, EC 2.7.1.40
   Pyruvate + GTP => GDP + Phosphoenolpyruvate + H+  (cytosol)
   Genes: bin17.fa_assembly.RAST.CDS.1755_mRNA and bin17.fa_assembly.RAST.CDS.1755
   Rhea 30298; KEGG R00430; MetaNetX MNXR100460

43. dGTP:pyruvate 2-O-phosphotransferase, EC 2.7.1.40
   Pyruvate + dGTP <=> Phosphoenolpyruvate + H+ + dGDP  (cytosol)
   Genes: bin17.fa_assembly.RAST.CDS.1755_mRNA and bin17.fa_assembly.RAST.CDS.1755
   Rhea 30794; KEGG R01858; MetaNetX MNXR95613

44. dATP:pyruvate 2-O-phosphotransferase, EC 2.7.1.40
   Pyruvate + dATP <=> Phosphoenolpyruvate + H+ + dADP  (cytosol)
   Genes: bin17.fa_assembly.RAST.CDS.1755_mRNA and bin17.fa_assembly.RAST.CDS.1755
   Rhea 30730; KEGG R01138; MetaNetX MNXR97145

45. ATP:dAMP phosphotransferase, EC 2.7.4.11, 2.7.4.3
   ATP + H+ + dAMP <=> ADP + dADP  (cytosol)
   Genes: bin17.fa_assembly.RAST.CDS.83_mRNA and bin17.fa_assembly.RAST.CDS.83
   Rhea 23103; KEGG R01547; MetaNetX MNXR96117

46. ATP:dADP phosphotransferase, EC 2.7.4.6
   ATP + dADP <=> ADP + dATP  (cytosol)
   Genes: bin17.fa_assembly.RAST.CDS.1690_mRNA and bin17.fa_assembly.RAST.CDS.1690
   Rhea 27677, 27675; KEGG R01137; MetaNetX MNXR101940

47. ATP:(d)GMP phosphotransferase, EC 2.7.4.8, 2.7.4.12
   ATP + H+ + dGMP <=> ADP + dGDP  (cytosol)
   Genes: bin17.fa_assembly.RAST.CDS.1271_mRNA and bin17.fa_assembly.RAST.CDS.1271
   Rhea 12700, 12698; KEGG R02090; MetaNetX MNXR97320

48. ATP:dGDP phosphotransferase, EC 2.7.4.6
   ATP + dGDP <=> ADP + dGTP  (cytosol)
   Genes: bin17.fa_assembly.RAST.CDS.1690_mRNA and bin17.fa_assembly.RAST.CDS.1690
   Rhea 27693, 27691; KEGG R01857; MetaNetX MNXR96118

49. 2'-Deoxyguanosine 5'-triphosphate diphosphohydrolase, EC 3.6.1.-, 3.6.1.19
   H2O + dGTP => PPi + 2 H+ + dGMP  (cytosol)
   Genes: bin17.fa_assembly.RAST.CDS.2101_mRNA and bin17.fa_assembly.RAST.CDS.1288_mRNA and bin17.fa_assembly.RAST.CDS.2101 and bin17.fa_assembly.RAST.CDS.1288
   Rhea 28365; KEGG R01855; MetaNetX MNXR102049

50. 2'-Deoxyguanosine 5'-monophosphate phosphohydrolase, EC 3.1.3.5
   H2O + dGMP => Phosphate + Deoxyguanosine  (cytosol)
   Genes: bin17.fa_assembly.RAST.CDS.1085_mRNA and bin17.fa_assembly.RAST.CDS.1085
   Rhea 29382; KEGG R01968; MetaNetX MNXR102038

51. ATP:GTP 3'-diphosphotransferase, EC 2.7.6.5
   ATP + GTP => AMP + 2 H+ + Guanosine 5'-triphosphate,3'-diphosphate  (cytosol)
   Genes: bin17.fa_assembly.RAST.CDS.1462
   Rhea 22089, 22091; KEGG R00429; MetaNetX MNXR100457

52. ATP diphosphate-lyase (cyclizing; 3',5'-cyclic-AMP-forming), EC 4.6.1.1
   ATP => PPi + H+ + cAMP  (cytosol)
   Genes: bin17.fa_assembly.RAST.CDS.1823 and bin17.fa_assembly.RAST.CDS.1823_mRNA
   Rhea 15390, 15392; KEGG R00089; MetaNetX MNXR95444

53. GTP phosphohydrolase (vesicle-releasing), EC 3.6.1.5, 3.6.5.4, 3.6.5.3, 3.6.1.15, 3.6.5.1, 3.6.5.6, 3.6.5.5, 3.6.5.2
   H2O + GTP => Phosphate + GDP + H+  (cytosol)
   Genes: bin17.fa_assembly.RAST.CDS.1157 and bin17.fa_assembly.RAST.CDS.345 and bin17.fa_assembly.RAST.CDS.1157_mRNA and bin17.fa_assembly.RAST.CDS.345_mRNA
   Rhea 19672, 19670; KEGG R00335; MetaNetX MNXR102043

54. GTP diphosphohydrolase (diphosphate-forming), EC 3.6.1.8, 3.6.1.19
   H2O + GTP => PPi + 2 H+ + GMP  (cytosol)
   Genes: bin17.fa_assembly.RAST.CDS.2101_mRNA and bin17.fa_assembly.RAST.CDS.1288_mRNA and bin17.fa_assembly.RAST.CDS.2101 and bin17.fa_assembly.RAST.CDS.1288
   Rhea 29394; KEGG R00426; MetaNetX MNXR102052

55. 2'-Deoxyguanosine 5'-diphosphate:oxidized-thioredoxin 2'-oxidoreductase, EC 1.17.4.1
   GDP + trdrd => H2O + dGDP + trdox  (cytosol)
   Genes: bin17.fa_assembly.RAST.CDS.1893 and bin17.fa_assembly.RAST.CDS.1717 and bin17.fa_assembly.RAST.CDS.2096
   Rhea 28032, 28033; KEGG R02019; MetaNetX MNXR104062

56. ATP:carbamate phosphotransferase, EC 2.7.2.2
   ATP + CO2 + NH3 <=> ADP + 2 H+ + Carbamoylphosphate  (cytosol)
   Genes: bin17.fa_assembly.RAST.CDS.2019 and bin17.fa_assembly.RAST.CDS.2019_mRNA
   KEGG R00150; MetaNetX MNXR96482

57. ATP diphosphohydrolase (diphosphate-forming), EC 3.6.1.8
   H2O + ATP => PPi + AMP + 2 H+  (cytosol)
   Genes: bin17.fa_assembly.RAST.CDS.2101_mRNA and bin17.fa_assembly.RAST.CDS.1288_mRNA and bin17.fa_assembly.RAST.CDS.2101 and bin17.fa_assembly.RAST.CDS.1288
   Rhea 14246, 14248; KEGG R00087; MetaNetX MNXR102054

58. ATP:dIDP phosphotransferase, EC 2.7.4.6
   ATP + dIDP <=> ADP + dITP  (cytosol)
   Genes: bin17.fa_assembly.RAST.CDS.1690_mRNA and bin17.fa_assembly.RAST.CDS.1690
   Rhea 30942; KEGG R03530; MetaNetX MNXR101934

59. 2'-Deoxyinosine-5'-triphosphate pyrophosphohydrolase, EC 3.6.1.-, 3.6.1.19
   H2O + dITP => PPi + 2 H+ + dIMP  (cytosol)
   Genes: bin17.fa_assembly.RAST.CDS.1930
   Rhea 28343, 28345; KEGG R03531; MetaNetX MNXR102050

60. rxn04457
   5-Hydroxy-2-oxo-4-ureido-2,5-dihydro-1H-imidazole-5-carboxylate => CO2 + (R)-Allantoin  (cytosol)
   KEGG R06605; MetaNetX MNXR110387

61. ATP hydrolysis, EC 3.6.4.6, 3.6.3.11, 3.6.3.1, 3.6.3.37, 3.6.3.51, 3.6.3.55, 3.6.3.22, 3.6.3.38, 3.6.3.14, 3.6.4.4, 3.6.3.8, 3.6.3.41, 3.6.1.3, 3.6.3.17, 3.6.3.43, 3.6.3.19, 3.6.4.7, 3.6.3.29, 3.6.3.32, 3.6.3.49, 3.6.4.11, 3.6.3.39, 3.6.1.15, 3.6.3.27, 3.6.3.30, 3.6.3.47, 3.6.3.34, 3.6.3.3, 3.6.4.13, 3.6.3.6, 3.6.3.35, 3.6.3.33, 3.6.3.7, 3.6.1.8, 3.6.3.10, 3.6.3.25, 3.6.3.50, 3.6.3.24, 3.6.4.10, 3.6.4.12, 3.6.4.9, 3.6.4.2, 3.6.3.15, 3.6.3.9, 3.6.3.44, 3.6.3.52, 3.6.3.18, 3.6.4.3, 3.6.3.31, 3.6.3.36, 3.6.3.4, 3.6.3.53, 3.6.3.48, 3.6.3.46, 3.6.4.1, 3.6.3.21, 3.6.3.5, 3.6.1.5, 3.6.3.12, 3.6.3.20, 3.6.3.40, 3.6.3.2, 3.6.3.54, 3.6.3.26, 3.6.4.5, 3.6.3.16, 3.6.4.8, 3.6.3.23, 3.6.3.28, 3.6.3.42
   ATP + H2O => ADP + Phosphate + H+  (cytosol)
   Rhea 35030, 14736; KEGG R10531, R00086; MetaNetX MNXR115557, MNXR96131

62. 2'-Deoxyadenosine 5'-monophosphate phosphohydrolase, EC 3.1.3.5
   H2O + dAMP => Phosphate + Deoxyadenosine  (cytosol)
   Genes: bin17.fa_assembly.RAST.CDS.1085_mRNA and bin17.fa_assembly.RAST.CDS.1085
   Rhea 29374; KEGG R02088; MetaNetX MNXR102036

63. ATP:deoxyadenosine 5'-phosphotransferase, EC 2.7.1.76
   ATP + Deoxyadenosine => ADP + H+ + dAMP  (cytosol)
   Rhea 23453, 23455; KEGG R02089; MetaNetX MNXR97079

Genes: bin17.fa_assembly.RAST.CDS.721, bin17.fa_assembly.RAST.CDS.721_mRNA, bin17.fa_assembly.RAST.CDS.1202, bin17.fa_assembly.RAST.CDS.1202_mRNA, bin17.fa_assembly.RAST.CDS.1225, bin17.fa_assembly.RAST.CDS.1461_mRNA, bin17.fa_assembly.RAST.CDS.1461, bin17.fa_assembly.RAST.CDS.1930, bin17.fa_assembly.RAST.CDS.1462, bin17.fa_assembly.RAST.CDS.83_mRNA, bin17.fa_assembly.RAST.CDS.83, bin17.fa_assembly.RAST.CDS.1085_mRNA, bin17.fa_assembly.RAST.CDS.1085, bin17.fa_assembly.RAST.CDS.1755_mRNA, bin17.fa_assembly.RAST.CDS.1755, bin17.fa_assembly.RAST.CDS.111, bin17.fa_assembly.RAST.CDS.1223, bin17.fa_assembly.RAST.CDS.160, bin17.fa_assembly.RAST.CDS.160_mRNA, bin17.fa_assembly.RAST.CDS.698_mRNA, bin17.fa_assembly.RAST.CDS.698, bin17.fa_assembly.RAST.CDS.1690_mRNA, bin17.fa_assembly.RAST.CDS.1690, bin17.fa_assembly.RAST.CDS.1224_mRNA, bin17.fa_assembly.RAST.CDS.1224, bin17.fa_assembly.RAST.CDS.1271_mRNA, bin17.fa_assembly.RAST.CDS.1271, bin17.fa_assembly.RAST.CDS.1669, bin17.fa_assembly.RAST.CDS.515_mRNA, bin17.fa_assembly.RAST.CDS.1226_mRNA, bin17.fa_assembly.RAST.CDS.515, bin17.fa_assembly.RAST.CDS.1226, bin17.fa_assembly.RAST.CDS.2151_mRNA, bin17.fa_assembly.RAST.CDS.2151, bin17.fa_assembly.RAST.CDS.695, bin17.fa_assembly.RAST.CDS.699_mRNA, bin17.fa_assembly.RAST.CDS.699, bin17.fa_assembly.RAST.CDS.1633_mRNA, bin17.fa_assembly.RAST.CDS.1633, bin17.fa_assembly.RAST.CDS.694, bin17.fa_assembly.RAST.CDS.694_mRNA, bin17.fa_assembly.RAST.CDS.1823, bin17.fa_assembly.RAST.CDS.1823_mRNA, bin17.fa_assembly.RAST.CDS.697_mRNA, bin17.fa_assembly.RAST.CDS.697, bin17.fa_assembly.RAST.CDS.2015, bin17.fa_assembly.RAST.CDS.1157, bin17.fa_assembly.RAST.CDS.345, bin17.fa_assembly.RAST.CDS.1157_mRNA, bin17.fa_assembly.RAST.CDS.345_mRNA, bin17.fa_assembly.RAST.CDS.2101_mRNA, bin17.fa_assembly.RAST.CDS.1288_mRNA, bin17.fa_assembly.RAST.CDS.2101, bin17.fa_assembly.RAST.CDS.1288, bin17.fa_assembly.RAST.CDS.700, bin17.fa_assembly.RAST.CDS.1893, bin17.fa_assembly.RAST.CDS.1717, bin17.fa_assembly.RAST.CDS.2096, bin17.fa_assembly.RAST.CDS.2019, bin17.fa_assembly.RAST.CDS.2019_mRNA, bin17.fa_assembly.RAST.CDS.696_mRNA, bin17.fa_assembly.RAST.CDS.696